A KEGG organism pathway
Organism: Sphingomonas sp. J315 (Prokaryotes > Bacteria > Alphaproteobacteria > Sphingomonas)
The steps and any description are KEGG's general ones. This genome's genes are matched to them by orthology.
Only part of this genome's gene assignments is listed here.

## Genes
* groL (LRS08_13260): chaperonin GroEL [K04077; EC 5.6.1.7]

The pathway described above: Integrated stress response (ISR) signaling pathway - Sphingomonas sp. J315
KEGG pathway spjn04156
Class: Cellular Processes > Cell growth and death
